Model Exported from COBRA Toolbox (emilpaulitz/PCM): Selenocompound metabolism
Organism: Arabidopsis thaliana
15 reactions and 17 genes.

- Selenate [cytosol] ⇌ Selenate [chloroplast]. Diffusion of selenate (analogously to SO4), no gene assigned.
- Adenosine 5-triphosphate + H+, proton + Selenate → Diphosphate, Pyrophosphate + Adenylyl selenate in the chloroplast. ATP:selenate adenylyltransferase (EC 2.7.7.4), encoded by APS3 or APS4 or APS1 or APS2. Imported from aragem model, gpr from Uniprot
- 3 Nicotinamide adenine dinucleotide phosphate - reduced + 5 H+, proton + Selenite → 3 H2O, water + 3 Nicotinamide adenine dinucleotide phosphate + Hydrogen selenide in the chloroplast. hydrogen selenide:NADP+ oxidoreductase (EC 1.8.1.9), encoded by NTRC or lcl_NC_003071.7_prot_NP_565954.1_6330.
- 3 H2O, water + 6 Oxidized ferredoxin + Hydrogen selenide ⇌ 8 H+, proton + 6 Reduced ferredoxin + Selenite in the chloroplast. Hydrogen-sulfide:ferredoxin oxidoreductase (EC 1.8.7.1), encoded by SIR or lcl_NC_003076.8_prot_NP_196079.1_668.
- Nicotinamide adenine dinucleotide - reduced + H+, proton + L-Selenocysteine ⇌ Nicotinamide adenine dinucleotide + L-Alanine + Hydrogen selenide in the chloroplast. L-selenocysteine selenide-lyase (L-alanine-forming) (EC 4.4.1.16), encoded by CPNIFS or lcl_NC_003070.9_prot_NP_172325.2_1572.
- O-Acetyl-L-serine + Hydrogen selenide → Acetate + H+, proton + L-Selenocysteine in the chloroplast. O3-Acetyl-L-serine acetate-lyase (adding hydrogen sulfide) (EC 2.5.1.47), encoded by OASB or CS26 or lcl_NC_003071.7_prot_NP_001189745.1_6748 or lcl_NC_003071.7_prot_NP_181903.1_6747.
- S-Adenosylmethionine + L-Selenocysteine ⇌ Adenosylhomocysteine + H+, proton + Se-Methyl-L-selenocysteine in the chloroplast. S-adenosyl-L-methionine:thiol S-methyltransferase (EC 2.1.1.9), encoded by Q4VNK0.
- S-Adenosylmethionine + Methaneselenol ⇌ Adenosylhomocysteine + H+, proton + Dimethyl selenide in the chloroplast. S-adenosyl-L-methionine:methaneselenol Se-methyltransferase (EC 2.1.1.-), no gene assigned.
- H2O, water + Se-Methyl-L-selenocysteine → Ammonia + Pyruvate + Methaneselenol in the chloroplast. Se-methyl-L-selenocysteine methaneselenol-lyase (deaminating; pyruvate-forming) (EC 4.4.1.1, 4.4.1.13), encoded by CBL.
- O-Phosphohomoserine + L-Selenocysteine → Orthophosphate + L-Selenocystathionine in the chloroplast. plant cystathionine gamma-synthase (EC 2.5.1.48), encoded by MTO1.
- H2O, water + L-Selenocystathionine → Ammonia + Pyruvate + Selenohomocysteine in the chloroplast. selenocystathionine L-homocysteine-lyase (deaminating) (EC 4.4.1.13), encoded by CBL.
- Selenohomocysteine [chloroplast] → Selenohomocysteine [cytosol]. Transport of Selenohomocysteine, no gene assigned.
Boundary reactions, cytosol, both ways: Selenate.
Boundary reactions, cytosol, leaves the system: Selenohomocysteine.
Boundary reactions, chloroplast, leaves the system: Dimethyl selenide.

Genes: NTRC, lcl_NC_003071.7_prot_NP_565954.1_6330, SIR, lcl_NC_003076.8_prot_NP_196079.1_668, OASB, CS26, lcl_NC_003071.7_prot_NP_001189745.1_6748, lcl_NC_003071.7_prot_NP_181903.1_6747, CPNIFS, lcl_NC_003070.9_prot_NP_172325.2_1572, APS3, APS4, APS1, APS2, CBL, MTO1, Q4VNK0